Valine, leucine and isoleucine biosynthesis in Bacillus sp. FJAT-44742
Subsystem of 2014005.0 (lanl/friendlyNets), a genome-scale metabolic model of Bacillus sp. FJAT-44742. It holds 12 reactions and 13 genes.
The model file names no subsystems; reactions are grouped by the subsystem or pathway that their identifiers have in BiGG, VMH, KEGG or MetaCyc, so a group may be only a fragment of its pathway.

- H2O + Acetyl-CoA + 3-Methyl-2-oxobutanoate → 2-Isopropylmalate + CoA + H+ in the cytosol. acetyl-CoA:3-methyl-2-oxobutanoate C-acetyltransferase (thioester-hydrolysing, carboxymethyl-forming) (EC 2.3.3.13, 4.1.3.12), encoded by WP_100399804.1.
- 2-Isopropylmalate ⇌ H2O + 2-Isopropylmaleate in the cytosol. 2-Isopropylmalate hydro-lyase (EC 4.2.1.33), encoded by WP_100401147.1 or WP_100399801.1 or ((WP_100401147.1 or WP_100399801.1) and (WP_100399802.1 or WP_100401148.1)) or WP_100399802.1 or WP_100401148.1.
- 3-Isopropylmalate ⇌ 2-Isopropylmaleate + H2O in the cytosol. 3-Isopropylmalate hydro-lyase (EC 4.2.1.33), encoded by WP_100401147.1 or WP_100399801.1 or ((WP_100401147.1 or WP_100399801.1) and (WP_100399802.1 or WP_100401148.1)) or WP_100399802.1 or WP_100401148.1.
- 2,3-Dihydroxy-3-methylvalerate + NADP ⇌ (R)-3-Hydroxy-3-methyl-2-oxopentanoate + NADPH + H+ in the cytosol. (R)-2,3-Dihydroxy-3-methylpentanoate:NADP+ oxidoreductase (isomerizing) (EC 1.1.1.86), encoded by WP_100399805.1.
- NAD + 3-Isopropylmalate ⇌ 2-isopropyl-3-oxosuccinate + NADH + H+ in the cytosol. 3-Isopropylmalate:NAD+ oxidoreductase (EC 1.1.1.85), encoded by WP_100399803.1.
- H+ + 2-isopropyl-3-oxosuccinate → CO2 + 4MOP in the cytosol. 2-Oxo-4-methyl-3-carboxypentanoate decarboxylation, no gene assigned.
- H2O + NAD + L-Isoleucine ⇌ NADH + NH3 + H+ + 3MOP in the cytosol. L-Isoleucine:NAD+ oxidoreductase(deaminating) (EC 1.4.1.9), encoded by WP_100398414.1.
- 2,3-Dihydroxy-3-methylvalerate → H2O + 3MOP in the cytosol. (R)-2,3-Dihydroxy-3-methylpentanoate hydro-lyase (EC 4.2.1.9), encoded by WP_100399807.1 or WP_100399960.1.
- NADH + CO2 + 2-Oxobutyrate ⇌ D-erythro-3-Methylmalate + NAD in the cytosol. (2R,3S)-3-methylmalate:NAD+ oxidoreductase (EC 1.1.1.85), encoded by WP_100399803.1.
- NADP + 2,3-Dihydroxy-isovalerate ⇌ 2-Oxo-3-hydroxyisovalerate + NADPH + H+ in the cytosol. (R)-2,3-Dihydroxy-3-methylbutanoate:NADP+ oxidoreductase (isomerizing) (EC 1.1.1.86), encoded by WP_100399805.1.
- H2O + Pyruvate + Acetyl-CoA → D-Citramalate + CoA + H+ in the cytosol. rxn05109 (EC 2.3.1.182), encoded by WP_100398447.1.
- Pyruvate + H+ + 2-Oxobutyrate → 2-Aceto-2-hydroxybutanoate + CO2 in the cytosol. pyruvate:2-oxobutanoate acetaldehydetransferase (decarboxylating) (EC 2.2.1.6), encoded by WP_100399806.1 or WP_054635081.1.

Genes: WP_100399804.1, WP_100399805.1, WP_100401147.1, WP_100399801.1, WP_100399802.1, WP_100401148.1, WP_100399803.1, WP_100398414.1, WP_100399807.1, WP_100399960.1, WP_100398447.1, WP_100399806.1, WP_054635081.1